# De Novo Triacylglycerol Biosynthesis TG(18:1(9Z)/18:3(9Z,12Z,15Z)/22:1(13Z)) (SMP0075201, PW076217)

Organism: Bos taurus
Category: Metabolic

## Steps
1. NADH + Dihydroxyacetone phosphate + Hydrogen Ion => NAD + Glycerol 3-phosphate; catalyst: Glycerol-3-phosphate dehydrogenase [NAD(+)], cytoplasmic (GPD1)
2. Oleoyl-CoA + Glycerol 3-phosphate => Coenzyme A + LPA(18:1(9Z)/0:0); catalyst: Dihydroxyacetone phosphate acyltransferase (GNPAT)
3. Transport: LPA(18:1(9Z)/0:0) [Mitochondrial Outer Membrane] => LPA(18:1(9Z)/0:0) [Endoplasmic Reticulum Membrane]
4. LPA(18:1(9Z)/0:0) + alpha-Linolenoyl-CoA => Coenzyme A + PA(18:1(9Z)/18:3(9Z,12Z,15Z)); catalyst: 1-acyl-sn-glycerol-3-phosphate acyltransferase alpha (AGPAT1)
5. Water + PA(18:1(9Z)/18:3(9Z,12Z,15Z)) => DG(18:1(9Z)/18:3(9Z,12Z,15Z)/0:0) + Phosphate; catalyst: Lipin 1 (LPIN1)
6. DG(18:1(9Z)/18:3(9Z,12Z,15Z)/0:0) + Erucoyl-CoA => Coenzyme A + TG(18:1(9Z)/18:3(9Z,12Z,15Z)/22:1(13Z)); catalyst: Diacylglycerol O-acyltransferase 1 (DGAT1)

## Linked pathways
Glycolysis via Dihydroxyacetone phosphate

## Proteins
Glycerol-3-phosphate dehydrogenase [NAD(+)], cytoplasmic (GPD1, Q5EA88); Dihydroxyacetone phosphate acyltransferase (GNPAT, A4IF87); Lipin 1 (LPIN1, E1BPE8); Diacylglycerol O-acyltransferase 1 (DGAT1, Q8MK44); 1-acyl-sn-glycerol-3-phosphate acyltransferase alpha (AGPAT1, Q95JH2)

## Metabolites
Coenzyme A; DG(18:1(9Z)/18:3(9Z,12Z,15Z)/0:0); Dihydroxyacetone phosphate; Erucoyl-CoA; Glycerol 3-phosphate; Hydrogen Ion; LPA(18:1(9Z)/0:0); NAD; NADH; Oleoyl-CoA; PA(18:1(9Z)/18:3(9Z,12Z,15Z)); Phosphate; TG(18:1(9Z)/18:3(9Z,12Z,15Z)/22:1(13Z)); Water; alpha-Linolenoyl-CoA

## Summary
A triglyceride (TG, triacylglycerol, TAG, or triacylglyceride) is an ester derived from glycerol and three fatty acids. Triglycerides are the main constituents of body fat in humans and other animals, as well as vegetable fat. They are also present in the blood to enable the bidirectional transference of adipose fat and blood glucose from the liver, and are a major component of human skin oils (Wikipedia). De novo biosynthesis of triglycerides is also known as the phosphatidic acid pathway, and it is mainly associated with the liver and adipose tissue. All membrane-localized enzymes are coloured dark green in the image. First, dihydroxyacetone phosphate (or glycerone phosphate) from glycolysis is used by the cytosolic enzyme glycerol-3-phosphate dehydrogenase [NAD(+)] to synthesize sn-glycerol 3-phosphate. Second, the mitochondrial outer membrane enzyme glycerol-3-phosphate acyltransferase esterifies an acyl-group to the sn-1 position of sn-glycerol 3-phosphate to form 1-acyl-sn-glycerol 3-phosphate (lysophosphatidic acid or LPA). The next three steps are localized to the endoplasmic reticulum membrane. The enzyme 1-acyl-sn-glycerol-3-phosphate acyltransferase converts LPA into phosphatidic acid (1,2-diacyl-sn-glycerol 3-phosphate) by esterifying an acyl-group to the sn-2 position of the glycerol backbone. Next, magnesium-dependent phosphatidate phosphatase catalyzes the conversion of phosphatidic acid into diacylglycerol. Last, the enzyme diacylglycerol O-acyltransferase synthesizes triacylglycerol from diacylglycerol and a fatty acyl-CoA.